Fusobacterium_mortiferum (ChildrenGutMicrobialGEMs): Reactions with no subsystem (part 3 of 3)
Organism: Fusobacterium mortiferum
478 reactions.

309. fumarate reductase, EC 1.3.99.1
   Fumarate + Menaquinol 8 ⇌ Succinate + Menaquinone 8  (cytosol)

310. succinate dehydrogenase (irreversible), EC 1.3.5.1
   Succinate + Ubiquinone-8 ⇌ Fumarate + Ubiquinol-8  (cytosol)

311. protoporphyrinogen oxidase (anaerobic), EC 1.3.3.4
   3 Fumarate + ProtoporphyrinogenIX → 3 Succinate + Protoporphyrin  (cytosol)
   Genes: unknown gene

312. Nitrate reductase (Menaquinol-8)
   2 H+ [cytosol] + Menaquinol 8 [cytosol] + Nitrate [cytosol] ⇌ H2O [cytosol] + Menaquinone 8 [cytosol] + 2 H+ [extracellular] + Nitrite [cytosol]

313. ammonium-hydroxide:NADP+ oxidoreductase, EC 1.6.6.-
   5 H+ + 3 NADH + Nitrite → 3 NAD + 2 H2O + NH3  (cytosol)

314. ammonium-hydroxide:NAD(P)+ oxidoreductase, EC 1.7.1.4
   5 H+ + 3 NADPH + Nitrite → 2 H2O + 3 NADP + NH3  (cytosol)

315. NADH dehydrogenase (menaquinone-8 & 0 protons), EC 1.6.5.3
   H+ + NADH + Menaquinone 8 → NAD + Menaquinol 8  (cytosol)

316. dihydroorotic acid (menaquinone-8), EC 1.3.3.1
   Menaquinone 8 + S-Dihydroorotate → Menaquinol 8 + Orotate  (cytosol)

317. NADH dehydrogenase (demethylmenaquinone-8 & 0 protons), EC 1.6.5.2
   H+ + NADH + 2-Demethylmenaquinone 8 → NAD + 2-Demethylmenaquinol 8  (cytosol)

318. S-adenosylmethione:2-demethylmenaquinone methyltransferase
   S-Adenosyl-L-methionine + 2-Demethylmenaquinone 8 → H+ + Menaquinone 8 + S-Adenosyl-homocysteine  (cytosol)
   Genes: unknown gene

319. D-Arabinose-5-phosphate ketol-isomerase, EC 5.3.1.13
   D-Arabinose5-phosphate ⇌ D-Ribulose5-phosphate  (cytosol)

320. Taurine-ABC transport, EC 3.6.3.36
   ATP [cytosol] + H2O [cytosol] + Taurine [extracellular] → H+ [cytosol] + ADP [cytosol] + Phosphate [cytosol] + Taurine [cytosol]

321. Dipeptide transport via ABC system (ala-gln), EC 3.6.3.23
   ATP [cytosol] + H2O [cytosol] + Ala-Gln [extracellular] → H+ [cytosol] + ADP [cytosol] + Phosphate [cytosol] + Ala-Gln [cytosol]

322. L-Isoleucine-ABC transport, EC 3.6.3.22
   ATP [cytosol] + H2O [cytosol] + L-Isoleucine [extracellular] → H+ [cytosol] + ADP [cytosol] + Phosphate [cytosol] + L-Isoleucine [cytosol]

323. Branched chain amino acid:H+ symporter (Isoleucine)
   H+ [extracellular] + L-Isoleucine [extracellular] ⇌ H+ [cytosol] + L-Isoleucine [cytosol]

324. PIt8, EC 2.A.58.-.-
   3 Na+ [extracellular] + Phosphate [extracellular] ⇌ Phosphate [cytosol] + 3 Na+ [cytosol]

325. D-Glucose-ABC transport, EC 7.5.2.-
   ATP [cytosol] + H2O [cytosol] + D-Glucose [extracellular] → H+ [cytosol] + ADP [cytosol] + Phosphate [cytosol] + D-Glucose [cytosol]

326. FACOAL170(ISO), EC 6.2.1.3
   H+ + ATP + CoA + fa11 → PPi + AMP + fa11coa  (cytosol)

327. L-Arabinose-ABC transport
   ATP [cytosol] + H2O [cytosol] + L-Arabinose [extracellular] → H+ [cytosol] + ADP [cytosol] + Phosphate [cytosol] + L-Arabinose [cytosol]

328. Betaine-ABC transport, EC 3.A.1.12.-
   ATP [cytosol] + H2O [cytosol] + BET [extracellular] → H+ [cytosol] + ADP [cytosol] + Phosphate [cytosol] + BET [cytosol]

329. ADPribose ribophosphohydrolase, EC 3.6.1.-
   H2O + ADPribose → ribose-5-phosphate + AMP  (cytosol)

330. L-Leucine-ABC transport, EC 3.6.3.22
   ATP [cytosol] + H2O [cytosol] + L-Leucine [extracellular] → H+ [cytosol] + ADP [cytosol] + Phosphate [cytosol] + L-Leucine [cytosol]

331. Hypoxanthine ion-coupled transport
   H+ [extracellular] + HYXN [extracellular] ⇌ H+ [cytosol] + HYXN [cytosol]

332. Biotin synthase, EC 2.8.1.6
   S-Adenosyl-L-methionine + Dethiobiotin + S → H+ + L-Methionine + 5'-Deoxyadenosine + BIOT  (cytosol)

333. ATP synthase (four protons for one ATP), EC 3.6.3.14
   ADP [cytosol] + Phosphate [cytosol] + 4 H+ [extracellular] ⇌ 3 H+ [cytosol] + ATP [cytosol] + H2O [cytosol]

334. ATP:Sedoheptulose 7-phosphate 1-phosphotransferase, EC 2.7.1.11
   ATP + Sedoheptulose7-phosphate ⇌ ADP + Sedoheptulose 1,7-bisphosphate  (cytosol)

335. NG,NG-Dimethyl-L-arginine dimethylamidohydrolase, EC 3.5.3.18
   H2O + NG,NG-Dimethyl-L-arginine → Citrulline + (CH3)2NH  (cytosol)

336. L-Arginine,NADPH:oxygen oxidoreductase (nitric-oxide-forming), EC 1.14.13.39
   H+ + 2 H2O + NADP + 2 Citrulline + 2 NO → 2 L-Arginine + NADPH + 3 O2  (cytosol)
   Genes: unknown gene

337. arginine/ornithine antiporter
   Ornithine [cytosol] + L-Arginine [extracellular] ⇌ L-Arginine [cytosol] + Ornithine [extracellular]

338. ornithine transport via diffusion (extracellular to periplasm)
   Ornithine [extracellular] → Ornithine [cytosol]
   Genes: unknown gene

339. nitric oxide, NADPH2:oxygen oxidoreductase, EC 1.14.12.17
   NADPH + 2 O2 + 2 NO ⇌ H+ + NADP + 2 Nitrate  (cytosol)

340. nitric oxide, NAD(P)H2:oxygen oxidoreductase, EC 1.14.12.17
   NADH + 2 O2 + 2 NO ⇌ H+ + NAD + 2 Nitrate  (cytosol)

341. Nitrate reductase (Ubiquinol-8), EC 1.7.99.4
   2 H+ [cytosol] + Nitrate [cytosol] + Ubiquinol-8 [cytosol] → H2O [cytosol] + 2 H+ [extracellular] + Nitrite [cytosol] + Ubiquinone-8 [cytosol]

342. Potassium ABC transporter, EC 3.6.3.10
   ATP [cytosol] + H2O [cytosol] + K+ [extracellular] → H+ [cytosol] + ADP [cytosol] + Phosphate [cytosol] + K+ [cytosol]

343. Fe(III)dicitrate-ABC transport, EC 3.6.3.34, 7.2.2.r
   ATP [cytosol] + H2O [cytosol] + Fe(III)dicitrate [extracellular] → H+ [cytosol] + ADP [cytosol] + Phosphate [cytosol] + Fe(III)dicitrate [cytosol]

344. Pantothenate sodium symporter
   Na+ [extracellular] + PAN [extracellular] ⇌ Na+ [cytosol] + PAN [cytosol]

345. iron (II) transport via ABC system
   ATP [cytosol] + H2O [cytosol] + Fe2+ [extracellular] → H+ [cytosol] + ADP [cytosol] + Phosphate [cytosol] + Fe2+ [cytosol]

346. 4-methyl-pentanoyl-ACP:malonyl-[acyl-carrier-protein] C-acyltransferase (decarboxylating), EC 2.3.1.0
   H+ + Malonyl-acyl-carrierprotein- + 4-methyl-pentanoyl-ACP → CO2 + ACP + 6-methyl-3-oxo-heptanoyl-ACP  (cytosol)

347. 6-methyl-3-oxo-heptanoyl-ACP:NADP+ oxidoreductase, EC 1.1.1.0
   H+ + NADPH + 6-methyl-3-oxo-heptanoyl-ACP ⇌ NADP + 6-methyl-3-hydroxy-heptanoyl-ACP  (cytosol)

348. Cytidine ion-coupled transport
   H+ [extracellular] + Cytidine [extracellular] ⇌ H+ [cytosol] + Cytidine [cytosol]

349. FACOAL140(ISO), EC 6.2.1.3
   H+ + ATP + CoA + fa1 → PPi + AMP + fa1coa  (cytosol)

350. deoxyguanosine transport in via proton symport
   H+ [extracellular] + Deoxyguanosine [extracellular] ⇌ H+ [cytosol] + Deoxyguanosine [cytosol]

351. Isethionate transport via ABC system
   ATP [cytosol] + H2O [cytosol] + Isethionate [extracellular] → H+ [cytosol] + ADP [cytosol] + Phosphate [cytosol] + Isethionate [cytosol]

352. chlorideion transport out via diffusion
   Cl- [extracellular] ⇌ Cl- [cytosol]
   Genes: unknown gene

353. NADH dehydrogenase (ubiquinone-8 ), EC 1.6.5.3
   H+ + NADH + Ubiquinone-8 → NAD + Ubiquinol-8  (cytosol)

354. Dipeptide transport via ABC system (gly-glu)
   ATP [cytosol] + H2O [cytosol] + gly-glu-L [extracellular] → H+ [cytosol] + ADP [cytosol] + Phosphate [cytosol] + gly-glu-L [cytosol]

355. NADH:hydrogen-peroxide oxidoreductase, EC 1.11.1.1
   H+ + NADH + H2O2 → NAD + 2 H2O  (cytosol)

356. MECDPDH
   H+ + NADH + 2-C-methyl-D-erythritol2-4-cyclodiphosphate → NAD + H2O + 1-Hydroxy-2-methyl-2-butenyl 4-diphosphate  (cytosol)

357. Uridine ion-coupled transport
   H+ [extracellular] + Uridine [extracellular] ⇌ H+ [cytosol] + Uridine [cytosol]

358. guanylate kinase (GMP:dATP), EC 2.7.4.8
   dATP + GMP ⇌ GDP + dADP  (cytosol)

359. melibiose transport in via symport
   H+ [extracellular] + Melibiose [extracellular] ⇌ H+ [cytosol] + Melibiose [cytosol]

360. FACOAL150(anteiso), EC 6.2.1.3
   H+ + ATP + CoA + fa4 → PPi + AMP + fa4coa  (cytosol)

361. Arsenate transporter
   Arsenate [cytosol] → Arsenate [extracellular]

362. Thymidine ion-coupled transport
   H+ [extracellular] + Thymidine [extracellular] ⇌ H+ [cytosol] + Thymidine [cytosol]

363. 12-methyl-tridecanoyl-ACP:malonyl-[acyl-carrier-protein] C-acyltransferase (decarboxylating), EC 2.3.1.0
   H+ + Malonyl-acyl-carrierprotein- + 12-methyl-tridecanoyl-ACP → CO2 + ACP + 14-methyl-3-oxo-pentadecanoyl-ACP  (cytosol)

364. 14-methyl-3-oxo-pentadecanoyl-ACP:NADP+ oxidoreductase, EC 1.1.1.0
   H+ + NADPH + 14-methyl-3-oxo-pentadecanoyl-ACP ⇌ NADP + 14-methyl-3-hydroxy-pentadecanoyl-ACP  (cytosol)

365. adenylate kinase (Inorganic triphosphate), EC 2.7.4.3
   H+ + AMP + Triphosphate ⇌ PPi + ADP  (cytosol)

366. Potassium uptake, EC 1.A.1.-.-
   K+ [extracellular] ⇌ K+ [cytosol]

367. ethanesulfonate transport via ABC system
   ATP [cytosol] + H2O [cytosol] + ethanesulfonate [extracellular] → H+ [cytosol] + ADP [cytosol] + Phosphate [cytosol] + ethanesulfonate [cytosol]

368. Carbonic acid hydro-lyase, EC 4.2.1.1
   H+ + H2CO3 ⇌ CO2 + H2O  (cytosol)

369. Dipeptide transport via ABC system (gly-gln), EC 3.6.3.23
   ATP [cytosol] + H2O [cytosol] + Gly-Gln [extracellular] → H+ [cytosol] + ADP [cytosol] + Phosphate [cytosol] + Gly-Gln [cytosol]

370. Dipeptide transport via ABC system (gly-asn), EC 3.A.1.5.-
   ATP [cytosol] + H2O [cytosol] + gly-asn-L [extracellular] → H+ [cytosol] + ADP [cytosol] + Phosphate [cytosol] + gly-asn-L [cytosol]

371. FACOAL170(anteiso), EC 6.2.1.3
   H+ + ATP + CoA + fa12 → PPi + fa12coa + AMP  (cytosol)

372. cadmium transport out via ABC system, EC 3.6.3.3
   ATP [cytosol] + H2O [cytosol] + Cd2+ [cytosol] → H+ [cytosol] + ADP [cytosol] + Phosphate [cytosol] + Cd2+ [extracellular]

373. Maltotriose transport via ABC system, EC 3.6.3.18
   ATP [cytosol] + H2O [cytosol] + Amylotriose [extracellular] → H+ [cytosol] + ADP [cytosol] + Phosphate [cytosol] + Amylotriose [cytosol]

374. dihydoorotic acid dehydrogenase (quinone8), EC 1.3.3.1
   S-Dihydroorotate + Ubiquinone-8 → Orotate + Ubiquinol-8  (cytosol)

375. 2-dehydro-3-deoxy-D-gluconate transport via proton symport, reversible
   H+ [extracellular] + 2-keto-3-deoxygluconate [extracellular] ⇌ H+ [cytosol] + 2-keto-3-deoxygluconate [cytosol]

376. L-methionine S-oxide transport via ABC system
   ATP [cytosol] + H2O [cytosol] + L-Methionine S-oxide [extracellular] → H+ [cytosol] + ADP [cytosol] + Phosphate [cytosol] + L-Methionine S-oxide [cytosol]

377. cysteate transport via ABC system
   ATP [cytosol] + H2O [cytosol] + L-Cysteate [extracellular] → H+ [cytosol] + ADP [cytosol] + Phosphate [cytosol] + L-Cysteate [cytosol]

378. Mercury (Hg+2) ABC transporter
   ATP [cytosol] + H2O [cytosol] + Hg2+ [cytosol] → H+ [cytosol] + ADP [cytosol] + Phosphate [cytosol] + Hg2+ [extracellular]

379. Ferrichrome ABC transport
   ATP [cytosol] + H2O [cytosol] + Ferrichrome [extracellular] → H+ [cytosol] + ADP [cytosol] + Phosphate [cytosol] + Ferrichrome [cytosol]

380. butanesulfonate transport via ABC system
   ATP [cytosol] + H2O [cytosol] + butanesulfonate [extracellular] → H+ [cytosol] + ADP [cytosol] + Phosphate [cytosol] + butanesulfonate [cytosol]

381. sulfate transport in via proton symport, EC 2.A.53.-.-
   H+ [extracellular] + Sulfate [extracellular] ⇌ H+ [cytosol] + Sulfate [cytosol]
   Genes: unknown gene

382. 10-methyl-undecanoyl-ACP:malonyl-[acyl-carrier-protein] C-acyltransferase (decarboxylating), EC 2.3.1.0
   H+ + Malonyl-acyl-carrierprotein- + 10-methyl-undecanoyl-ACP → CO2 + ACP + 12-methyl-3-oxo-tridecanoyl-ACP  (cytosol)

383. 12-methyl-3-oxo-tridecanoyl-ACP:NADP+ oxidoreductase, EC 1.1.1.0
   H+ + NADPH + 12-methyl-3-oxo-tridecanoyl-ACP ⇌ NADP + 12-methyl-3-hydroxy-tridecanoyl-ACP  (cytosol)

384. Dipeptide transport via ABC system (ala-gly), EC 3.6.3.23
   ATP [cytosol] + H2O [cytosol] + L-alanylglycine [extracellular] → H+ [cytosol] + ADP [cytosol] + Phosphate [cytosol] + L-alanylglycine [cytosol]

385. 3-Hydroxy-2-methylpropanoate:NAD+ oxidoreductase, EC 1.1.1.31
   NAD + 3-Hydroxyisobutyrate ⇌ H+ + NADH + 3-Oxo-2-methylpropanoate  (cytosol)

386. MOPS transport via ABC system
   ATP [cytosol] + H2O [cytosol] + MOPS [extracellular] → H+ [cytosol] + ADP [cytosol] + Phosphate [cytosol] + MOPS [cytosol]

387. deoxyuridine transport in via proton symport
   H+ [extracellular] + Deoxyuridine [extracellular] ⇌ H+ [cytosol] + Deoxyuridine [cytosol]

388. D-Galactose ABC transport
   ATP [cytosol] + H2O [cytosol] + Galactose [extracellular] → H+ [cytosol] + ADP [cytosol] + Phosphate [cytosol] + Galactose [cytosol]

389. Proton sodium antiport
   H+ [cytosol] + Na+ [extracellular] ⇌ Na+ [cytosol] + H+ [extracellular]

390. Dipeptide transport via ABC system (gly-met), EC 3.6.3.23
   ATP [cytosol] + H2O [cytosol] + Gly-Met [extracellular] → H+ [cytosol] + ADP [cytosol] + Phosphate [cytosol] + Gly-Met [cytosol]

391. Uracil ion-coupled transport, EC 2.A.40.-.-
   H+ [extracellular] + Uracil [extracellular] ⇌ H+ [cytosol] + Uracil [cytosol]

392. fatty-acid--CoA ligase (octadecenoate), EC 6.2.1.3
   H+ + ATP + CoA + octadecenoate → PPi + AMP + Octadecenoyl-CoA  (cytosol)

393. Glycerone phosphate phosphohydrolase (alkaline optimum), EC 3.1.3.1
   H2O + Glycerone-phosphate → H+ + Phosphate + Glycerone  (cytosol)

394. Lead (Pb+2) ABC transporter
   ATP [cytosol] + H2O [cytosol] + Pb [cytosol] → H+ [cytosol] + ADP [cytosol] + Phosphate [cytosol] + Pb [extracellular]

395. ADNt2r
   H+ [extracellular] + Adenosine [extracellular] ⇌ H+ [cytosol] + Adenosine [cytosol]

396. cobalt transport in/out via permease (no H+)
   Co2+ [cytosol] ⇌ Co2+ [extracellular]

397. D-alanine transport in via proton symport, EC 2.A.3.1.-
   H+ [extracellular] + D-Alanine [extracellular] ⇌ H+ [cytosol] + D-Alanine [cytosol]

398. Maltose-ABC transport, EC 3.6.3.18, 3.6.3.19, 3.A.1.1.-
   ATP [cytosol] + H2O [cytosol] + Maltose [extracellular] → H+ [cytosol] + ADP [cytosol] + Phosphate [cytosol] + Maltose [cytosol]

399. Gly-Phe ABC transporters, EC 3.A.1.5.-
   ATP [cytosol] + H2O [cytosol] + Gly-Phe [extracellular] → ADP [cytosol] + Phosphate [cytosol] + Gly-Phe [cytosol]

400. Choline sulfate sulfohydrolase, EC 3.1.6.6
   H2O + Choline sulfate → H+ + Choline + Sulfate  (cytosol)

401. Farnesyl diphosphate:Isopentenyl diphosphate farnesyl transferase, EC 2.5.1.-
   Isopentenyldiphosphate + Farnesyldiphosphate → PPi + trans,trans,cis-Geranylgeranyl diphosphate  (cytosol)

402. Thiamin-ABC transport, EC 7.6.2.p
   ATP [cytosol] + H2O [cytosol] + Thiamin [extracellular] → H+ [cytosol] + ADP [cytosol] + Phosphate [cytosol] + Thiamin [cytosol]

403. Urea transport via facilitate diffusion
   Urea [extracellular] ⇌ Urea [cytosol]
   Genes: unknown gene

404. fatty-acid--CoA ligase (hexadecenoate), peroxisomal, EC 6.2.1.3
   H+ + ATP + CoA + hexadecenoate → PPi + AMP + Hexadecenoyl-CoA  (cytosol)

405. Putrescine-ABC transport, EC 3.6.3.31
   ATP [cytosol] + H2O [cytosol] + Putrescine [extracellular] → H+ [cytosol] + ADP [cytosol] + Phosphate [cytosol] + Putrescine [cytosol]

406. Spermidine synthase
   S-Adenosyl-L-methionine + Putrescine → CO2 + Spermidine + 5-Methylthioadenosine  (cytosol)
   Genes: unknown gene

407. Dipeptide transport via ABC system (ala-thr), EC 3.A.1.5.-
   ATP [cytosol] + H2O [cytosol] + ala-L-Thr-L [extracellular] → H+ [cytosol] + ADP [cytosol] + ala-L-Thr-L [cytosol] + Phosphate [cytosol]

408. D-Methionine-ABC transport, EC 7.4.2.j
   ATP [cytosol] + H2O [cytosol] + D-Methionine [extracellular] → H+ [cytosol] + ADP [cytosol] + Phosphate [cytosol] + D-Methionine [cytosol]

409. Dipeptide transport via ABC system (gly-pro-L), EC 3.A.1.5.-
   ATP [cytosol] + H2O [cytosol] + gly-pro-L [extracellular] → H+ [cytosol] + ADP [cytosol] + Phosphate [cytosol] + gly-pro-L [cytosol]

410. aminopeptidase
   H2O + gly-pro-L → Glycine + H+ + L-Proline  (cytosol)

411. Pyrophosphate phosphohydrolase, EC 3.6.1.1
   PPi + H2O → 2 H+ + 2 Phosphate  (cytosol)

412. Deoxycytidine ion-coupled transport
   H+ [extracellular] + Deoxycytidine [extracellular] ⇌ H+ [cytosol] + Deoxycytidine [cytosol]

413. Fe3+-ABC transport, EC 3.6.3.30
   ATP [cytosol] + H2O [cytosol] + fe3 [extracellular] → H+ [cytosol] + ADP [cytosol] + Phosphate [cytosol] + fe3 [cytosol]
   Genes: unknown gene

414. rxn04132
   H2O + 5-Hydroxyisourate → CO2 + (R)-Allantoin  (cytosol)
   Genes: unknown gene

415. rxn04133
   H2O + 5-Hydroxyisourate → CO2 + Allantoin  (cytosol)
   Genes: unknown gene

416. H2Ot5
   H2O [cytosol] → H2O [extracellular]
   Genes: unknown gene

417. CO2 transport via diffusion
   CO2 [extracellular] ⇌ CO2 [cytosol]
   Genes: unknown gene

418. O2 transport via diffusion
   O2 [extracellular] ⇌ O2 [cytosol]
   Genes: unknown gene

419. L-2-amino-3-oxobutanoate decarboxylation (spontaneous)
   H+ + L-2-Amino-acetoacetate → CO2 + Aminoacetone  (cytosol)
   Genes: unknown gene

420. Hexadecanoate transport via proton symport
   H+ [extracellular] + Palmitate [extracellular] → H+ [cytosol] + Palmitate [cytosol]
   Genes: unknown gene

421. KAS8, EC 2.3.1.41
   8 CoA + 7 CO2 + 6 H2O + 14 NADP + Palmitate → 20 H+ + Acetyl-CoA + 14 NADPH + 7 Malonyl-CoA  (cytosol)
   Genes: unknown gene

422. Acetyl-CoA:carbon-dioxide ligase (ADP-forming), EC 6.4.1.2
   Acetyl-CoA + Carboxybiotin-carboxyl-carrier protein → Malonyl-CoA + Holo-[carboxylase]  (cytosol)

423. biotin-carboxyl-carrier-protein:carbon-dioxide ligase (ADP-forming), EC 6.3.4.14
   ATP + H2CO3 + Holo-[carboxylase] ⇌ H+ + ADP + Phosphate + Carboxybiotin-carboxyl-carrier protein  (cytosol)

424. 2-octaprenylphenol hydroxylase
   O2 + 2 2-Octaprenylphenol → 2 2-Octaprenyl-6-hydroxyphenol  (cytosol)
   Genes: unknown gene

425. isochorismate:2-oxoglutarate:cyclodienyltransferase(decarboxylating,, EC 2.5.1.64
   H+ + Isochorismate + 2-Oxoglutarate → CO2 + Pyruvate + SHCHC  (cytosol)
   Genes: unknown gene

426. 4-amino-2-methyl-5-phosphomethylpyrimidine synthetase
   NAD + H2O + AIR → 4 H+ + NADH + 2 Formate + 4-Amino-5-phosphomethyl-2-methylpyrimidine  (cytosol)
   Genes: unknown gene

427. Octadecanoate transport via proton symport
   H+ [extracellular] + ocdca [extracellular] → H+ [cytosol] + ocdca [cytosol]
   Genes: unknown gene

428. fatty-acid--CoA ligase (octadecanoate), EC 6.2.1.3
   H+ + ATP + CoA + ocdca → PPi + AMP + strcoa  (cytosol)

429. Lactose transport via proton symport
   H+ [extracellular] + LACT [extracellular] → H+ [cytosol] + LACT [cytosol]
   Genes: unknown gene

430. 2-octaprenyl-6-methoxyphenol hydroxylase
   O2 + 2-Octaprenyl-6-methoxyphenol → H2O + 2-Octaprenyl-6-methoxy-1,4-benzoquinone  (cytosol)
   Genes: unknown gene

431. (S)-3-methyl-2-oxopentanoate:NAD+ 2-oxidoreductase, EC 1.2.1.25
   CoA + NAD + 3MOP → CO2 + NADH + 2-Methylbutyryl-CoA  (cytosol)
   Genes: unknown gene

432. (S)-2-methylbutanoyl-CoA:oxygen 2,3-oxidoreductase, EC 1.3.99.2
   O2 + 2 2-Methylbutyryl-CoA → 2 H2O + 2 Tiglyl-CoA  (cytosol)

433. Hydrogen:NAD+ oxidoreductase, EC 1.12.1.2
   H+ + NADH → NAD + H2  (cytosol)
   Genes: unknown gene

434. Tetradecanoate transport via proton symport
   H+ [extracellular] + Myristic acid [extracellular] → H+ [cytosol] + Myristic acid [cytosol]
   Genes: unknown gene

435. fatty-acid--CoA ligase (tetradecanoate), EC 6.2.1.3
   H+ + ATP + CoA + Myristic acid → PPi + AMP + Myristoyl-CoA  (cytosol)

436. L-tryptophan transport in via proton symport, EC 2.A.3.1.-
   H+ [extracellular] + L-Tryptophan [extracellular] → H+ [cytosol] + L-Tryptophan [cytosol]
   Genes: unknown gene

437. 5-Methylthio-D-ribose transport in/out via proton symport
   H+ [cytosol] + 5-Methylthio-D-ribose [cytosol] → H+ [extracellular] + 5-Methylthio-D-ribose [extracellular]
   Genes: unknown gene

438. Adenosine 3',5'-bisphosphate 3'(2')-phosphohydrolase, EC 3.1.3.7
   H2O + Adenosine 3-5-bisphosphate → H+ + Phosphate + AMP  (cytosol)
   Genes: unknown gene

439. Fatty acid permease
   ddca [extracellular] → ddca [cytosol]
   Genes: unknown gene

440. PHEt6, EC 2.A.3.1.-
   H+ [extracellular] + L-Phenylalanine [extracellular] → H+ [cytosol] + L-Phenylalanine [cytosol]
   Genes: unknown gene

441. Aspartate-H+ symport
   H+ [extracellular] + L-Aspartate [extracellular] → H+ [cytosol] + L-Aspartate [cytosol]
   Genes: unknown gene

442. HISt2
   H+ [extracellular] + L-Histidine [extracellular] → H+ [cytosol] + L-Histidine [cytosol]
   Genes: unknown gene

443. Nitrogen:(NAD) oxidoreductase (N2O-forming), EC 1.7.99.6
   NAD + H2O + N2 → NADH + Nitrous oxide  (cytosol)
   Genes: unknown gene

444. O-Succinylbenzoyl-CoA 1,4-dihydroxy-2-naphthoate-lyase, EC 4.1.3.36
   Succinylbenzoyl-CoA → CoA + 1-4-Dihydroxy-2-naphthoate  (cytosol)
   Genes: unknown gene

445. EX_cys_L_e
   L-Cysteine [extracellular] → L-Cysteine [cytosol]
   Genes: unknown gene

446. TYRt6, EC 2.A.3.1.-
   H+ [extracellular] + L-Tyrosine [extracellular] → H+ [cytosol] + L-Tyrosine [cytosol]
   Genes: unknown gene

447. ZN2t4
   H+ [cytosol] + K+ [cytosol] + Zn2+ [extracellular] → H+ [extracellular] + K+ [extracellular] + Zn2+ [cytosol]
   Genes: unknown gene

448. heptosyltransferase I (LPS core synthesis), EC 2.4.-.-
   ADP-L-glycero-D-manno-heptose + kdo2-lipid a → ADP + heptosyl-kdo2-lipidA  (cytosol)
   Genes: unknown gene

449. heptosyltransferase II (LPS core synthesis), EC 2.-.-.-
   ADP-L-glycero-D-manno-heptose + heptosyl-kdo2-lipidA ⇌ ADP + heptosyl-heptosyl-kdo2-lipidA  (cytosol)

450. LPS heptose kinase I (LPS core synthesis), EC 2.7.-.-
   ATP + heptosyl-heptosyl-kdo2-lipidA → ADP + phospho-heptosyl-heptosyl-kdo2-lipidA  (cytosol)
   Genes: unknown gene

451. heptosyltransferase III (LPS core synthesis), EC 2.4.1.-
   ADP-L-glycero-D-manno-heptose + phospho-heptosyl-heptosyl-kdo2-lipidA → ADP + heptosyl-phospho-heptosyl-heptosyl-kdo2-lipidA  (cytosol)
   Genes: unknown gene

452. LPS heptose kinase II (LPS core synthesis)
   ATP + heptosyl-phospho-heptosyl-heptosyl-kdo2-lipidA ⇌ ADP + phospho-heptosyl-phospho-heptosyl-heptosyl-kdo2-lipidA  (cytosol)

453. 3-deoxy-D-manno-octulosonic acid transferase III (LPS core biosynthesis)
   phospho-heptosyl-phospho-heptosyl-heptosyl-kdo2-lipidA + CMP-KDO → CMP + kdo-phospho-heptosyl-phospho-heptosyl-heptosyl-kdo2-lipidA  (cytosol)
   Genes: unknown gene

454. rhamnosyltransferase I (LPS core biosynthesis)
   dTDP-rhamnose + kdo-phospho-heptosyl-phospho-heptosyl-heptosyl-kdo2-lipidA → dTDP + inner core oligosaccharide lipid A  (cytosol)
   Genes: unknown gene

455. glucosyltransferase I (LPS core synthesis), EC 2.4.1.-
   UDP-glucose + inner core oligosaccharide lipid A → UDP + glucosyl-inner core oligosaccharide lipid A  (cytosol)
   Genes: unknown gene

456. galactosyltransferase I (LPS core synthesis), EC 2.4.1.-
   UDP-glucose + glucosyl-inner core oligosaccharide lipid A → UDP + galactosyl-glucosyl-inner core oligosaccharide lipid A  (cytosol)
   Genes: unknown gene

457. glucosyltransferase II (LPS core synthesis), EC 2.4.1.-
   UDP-glucose + galactosyl-glucosyl-inner core oligosaccharide lipid A → UDP + glucosyl-galactosyl-glucosyl-inner core oligosaccharide lipid A  (cytosol)
   Genes: unknown gene

458. glucosyltransferase III (LPS core synthesis), EC 2.4.1.-
   UDP-glucose + glucosyl-galactosyl-glucosyl-inner core oligosaccharide lipid A → UDP + glucosyl-glucosyl-galactosyl-glucosyl-inner core oligosaccharide lipid A  (cytosol)
   Genes: unknown gene

459. heptosyltransferase IV (LPS core synthesis), EC 2.4.1.56
   ADP-L-glycero-D-manno-heptose + glucosyl-glucosyl-galactosyl-glucosyl-inner core oligosaccharide lipid A → ADP + core oligosaccharide lipid A  (cytosol)
   Genes: unknown gene

460. cytochrome-c peroxidase, EC 1.11.1.5
   2 Cytochrome c3+ [cytosol] + 2 H2O [extracellular] → 2 H+ [extracellular] + 2 Cytochrome c2+ [cytosol] + H2O2 [extracellular]
   Genes: unknown gene

461. 4-Methyl-2-oxopentanoate:NAD+ oxidoreductase, EC 1.2.1.25
   CoA + NAD + 4MOP → CO2 + NADH + Isovaleryl-CoA  (cytosol)
   Genes: unknown gene

462. calcium transport in/out via proton antiporter, EC 2.A.19.-.-
   H+ [cytosol] + Ca2+ [extracellular] → H+ [extracellular] + Ca2+ [cytosol]
   Genes: unknown gene

463. manganese transport in via proton symport, EC 2.A.55.-.-
   H+ [extracellular] + Mn2+ [extracellular] → H+ [cytosol] + Mn2+ [cytosol]
   Genes: unknown gene

464. magnesium transport in/out via permease (no H+), EC 1.A.35.-.-
   Mg [cytosol] ⇌ Mg [extracellular]

465. magnesium transport via ABC system, EC 3.6.3.2
   ATP [cytosol] + H2O [cytosol] + Mg [extracellular] → H+ [cytosol] + ADP [cytosol] + Phosphate [cytosol] + Mg [cytosol]
   Genes: unknown gene

466. cysteine synthase (Thiosulfate), EC 2.5.1.47
   H2S2O3 + trdrd + O-Acetyl-L-serine → Acetate + trdox + Sulfite + L-Cysteine  (cytosol)

467. peptide-methionine:thioredoxin-disulfide S-oxidoreductase, EC 1.8.4.12
   trdox + H2O + Peptide-L-methionine ⇌ trdrd + Peptide-L-methionine (R)-S-oxide  (cytosol)

468. hydrogen peroxide reductase (thioredoxin), EC 1.11.1.-
   trdrd + H2O2 → trdox + 2 H2O  (cytosol)

469. Na+/malate symporter
   Na+ [extracellular] + L-Malate [extracellular] ⇌ Na+ [cytosol] + L-Malate [cytosol]

470. malate-H+/Na+-lactate antiporter
   Na+ [cytosol] + 2 H+ [extracellular] + L-Malate [extracellular] + L-Lactate [cytosol] ⇌ 2 H+ [cytosol] + Na+ [extracellular] + L-Malate [cytosol] + L-Lactate [extracellular]

471. Na+ lactate / malate H+ antiporter
   H+ [cytosol] + Na+ [extracellular] + L-Malate [cytosol] + D-Lactate [extracellular] ⇌ Na+ [cytosol] + H+ [extracellular] + D-Lactate [cytosol] + L-Malate [extracellular]

472. D-lactate dehydrogenase, EC 1.1.-.-
   D-Lactate + Ubiquinone-8 → Pyruvate + Ubiquinol-8  (cytosol)

473. glycogen synthase (ADPGlc), EC 2.4.1.21
   ADPglucose + glycogen(n-1) ⇌ ADP + Glycogen  (cytosol)

474. cpd00155 phosphorylase, EC 2.4.1.1
   H+ + Phosphate + Glycogen ⇌ Glucose-1-phosphate + glycogen(n-1)  (cytosol)

475. D-Ribose ABC transport, EC 3.6.3.17
   ATP [cytosol] + H2O [cytosol] + D-Ribose [extracellular] → H+ [cytosol] + ADP [cytosol] + Phosphate [cytosol] + D-Ribose [cytosol]

476. D-ribose transport out via ABC system, EC 3.A.1.2.-
   ATP [cytosol] + H2O [cytosol] + D-Ribose [cytosol] → H+ [cytosol] + ADP [cytosol] + Phosphate [cytosol] + D-Ribose [extracellular]

477. Copper transport via ABC system
   ATP [cytosol] + H2O [cytosol] + Cu2+ [extracellular] → H+ [cytosol] + ADP [cytosol] + Phosphate [cytosol] + Cu2+ [cytosol]

478. Copper export via ATPase, EC 3.6.3.4
   ATP [cytosol] + H2O [cytosol] + Cu2+ [cytosol] → H+ [cytosol] + ADP [cytosol] + Phosphate [cytosol] + Cu2+ [extracellular]